bin16.fa_assembly.RAST.mdl (vicru93/Community-scale-metabolic-modelling-in-AD): Transport, extracellular
Organism: an organism or community that the file does not name
9 reactions and 6 genes.
The model file names no subsystems; reactions are grouped by the subsystem or pathway that their identifiers have in BiGG, VMH, KEGG or MetaCyc, so a group may be only a fragment of its pathway.

1. Proton sodium antiport (rxn05209_c0)
   H+ [cytosol] + Na+ [extracellular space] ⇌ H+ [extracellular space] + Na+ [cytosol]
   Genes: bin16.fa_assembly.RAST.CDS.1728_mRNA and bin16.fa_assembly.RAST.CDS.1728

2. phosphate transport in/out via three Na+ symporter (rxn05313_c0), EC 2.A.58.-.-
   Phosphate [extracellular space] + 3 Na+ [extracellular space] → Phosphate [cytosol] + 3 Na+ [cytosol]
   Genes: bin16.fa_assembly.RAST.CDS.1274_mRNA and bin16.fa_assembly.RAST.CDS.1274

3. glycine transport in via sodium symport (periplasm) (rxn08661_c0)
   Glycine [extracellular space] + Na+ [extracellular space] ⇌ Glycine [cytosol] + Na+ [cytosol]
   Genes: bin16.fa_assembly.RAST.CDS.132_mRNA and bin16.fa_assembly.RAST.CDS.132

4. Ammonia transport via diffusion (rxn05466_c0)
   NH3 [extracellular space] ⇌ NH3 [cytosol]

5. acetate reversible transport via proton symport (rxn05488_c0), EC 2.A.1.13.-
   Acetate [extracellular space] + H+ [extracellular space] ⇌ Acetate [cytosol] + H+ [cytosol]

6. Methanol diffusion (rxn10570_c0)
   Methanol [extracellular space] ⇌ Methanol [cytosol]

7. nitrite transport in via proton symport, reversible (rxn05625_c0)
   H+ [extracellular space] + Nitrite [extracellular space] → Nitrite [cytosol] + H+ [cytosol]

8. Thiamine transporter (rxn09657_c0)
   H+ [extracellular space] + Thiamin [extracellular space] → H+ [cytosol] + Thiamin [cytosol]

9. NADP transporter (rxn13360_c0)
   NADP [extracellular space] → NADP [cytosol]